Exchange and demand reactions in Corynebacterium kroppenstedtii DSM 44385
Subsystem of KBase model GCF_000023145.1, a genome-scale metabolic model of Corynebacterium kroppenstedtii DSM 44385. It holds 82 reactions.

Boundary reactions, extracellular space, leaves the system: CO2; Gly-Gln; Succinate; Gly-Tyr; Gly-Phe; Glycerol-3-phosphate; ala-L-asp-L; Gly-Cys; BET; ala-L-glu-L; L-Lysine; L-Aspartate; Gly-Leu; D-Methionine; Salicin; Sorbitol; Dulcose; D-Mannose; Hg2+; gly-glu-L; Thiamin; D-Mannitol; Sucrose; met-L-ala-L; L-Lactate; Maltose; XAN; L-Methionine; gly-asn-L; D-mannose-6-phosphate; HYXN; L-methionine R-oxide; Ala-His; Uracil; Ursin; Gly-Met; Aminoethanol; Choline; L-Fucose 1-phosphate; Cys-Gly; ala-L-Thr-L; BIOT; L-Glutamine; Fe(III)dicitrate; Ala-Gln; Cd2+; gly-pro-L; L-alanylglycine; Ala-Leu; Glycerol; L-Methionine S-oxide; L-Glutamate; GLUM; PPi; gly-asp-L; Pb; N-Acetyl-D-glucosamine; Citrate; D-glucose-6-phosphate; L-Proline; TRHL; D-Fructose.

Boundary reactions, extracellular space, both ways: Fe2+; Co2+; Zn2+; Mg; Mn2+; Cl-; fe3; D-Glucose; NH3; Na+; Phosphate; Ca2+; K+; O2; H+; H2O; Cu2+; Sulfate.

Boundary reactions, cytosol, leaves the system: S-Adenosyl-4-methylthio-2-oxobutanoate; Biomass.